Thiamine metabolism in Escherichia coli P0304816 9
Subsystem of AGORA2 Escherichia coli P0304816 9, a genome-scale metabolic model of Escherichia coli P0304816 9, version 2.01. It holds 14 reactions and 14 genes.

reaction | equation | compartment | EC | gene rule | PMID
4-amino-5-hydroxymethyl-2-methylpyrimidine synthetase | 5-amino-1-(5-phospho-D-ribosyl)imidazole + H2O → 4-Amino-5-hydroxymethyl-2-methylpyrimidine + glycolaldehyde + 0.5 O2 + phosphate | cytosol | - | ECP03048169_RS21900 | -
hydroxymethylpyrimidine kinase (ATP) | 4-Amino-5-hydroxymethyl-2-methylpyrimidine + ATP → 4-Amino-2-methyl-5-phosphomethylpyrimidine + ADP + H+ | cytosol | 2.7.1.49 | ECP03048169_RS11645 | -
phosphomethylpyrimidine kinase | 4-Amino-2-methyl-5-phosphomethylpyrimidine + ATP → 2-Methyl-4-amino-5-hydroxymethylpyrimidine diphosphate + ADP | cytosol | 2.7.4.7 | 1116185.3.2280_18.peg | -
thiamine-phosphate diphosphorylase | 2-Methyl-4-amino-5-hydroxymethylpyrimidine diphosphate + 4-Methyl-5-(2-phosphoethyl)-thiazole + H+ → Diphosphate + Thiamin monophosphate | cytosol | 2.5.1.3 | ECP03048169_RS21895 | -
Thiamin Phosphatase | H2O + Thiamin monophosphate → phosphate + Thiamin | cytosol | 3.1.3.1, 3.1.3.100, 3.1.3.2 | - | -
thiamine kinase | ATP + Thiamin → ADP + H+ + Thiamin monophosphate | cytosol | 2.7.1.89 | ECP03048169_RS06655 | -
thiamine-phosphate kinase | ATP + Thiamin monophosphate → ADP + Thiamine diphosphate | cytosol | 2.7.4.16 | ECP03048169_RS02240 | -
Thiamine-phosphate diphosphorylase | 2-Methyl-4-amino-5-hydroxymethylpyrimidine diphosphate + 4-Methyl-5-[2-(phosphonooxy)ethyl]-1,3-thiazole-2-carboxylate + 2 H+ ⇌ CO2 + Diphosphate + Thiamin monophosphate | cytosol | - | 1116185.3.4295_5.peg | -
4-amino-2-methyl-5-phosphomethylpyrimidine synthetase | 5-amino-1-(5-phospho-D-ribosyl)imidazole + H2O + NAD+ → 4-Amino-2-methyl-5-phosphomethylpyrimidine + 2 Formate + 3 H+ + NADH | cytosol | - | - | -
4-amino-2-methyl-5-phosphomethylpyrimidine synthetase | 5-amino-1-(5-phospho-D-ribosyl)imidazole + S-Adenosyl-L-methionine → 4-Amino-2-methyl-5-phosphomethylpyrimidine + carbon monoxide + 5-Deoxyadenosine + Formate + 2 H+ + L-methionine | cytosol | - | 1116185.3.4296_16.peg | -
hydroxyethylthiazole kinase | 4-Methyl-5-(2-hydroxyethyl)-thiazole + ATP → 4-Methyl-5-(2-phosphoethyl)-thiazole + ADP + H+ | cytosol | 2.7.1.50 | ECP03048169_RS11650 | -
tRNA uracil 4-sulfurtransferase | Adenylyl-[ThiS protein] + S-sulfanylcysteine-[IscS protein] + NADPH ⇌ AMP + HS-[IscS protein] + NADP+ + Thiocarboxy-[ThiS protein] | cytosol | - | 1116185.3.459_21.peg | -
Thiazole synthase | 1-deoxy-D-xylulose 5-phosphate + Iminoglycine + Thiocarboxy-[ThiS protein] ⇌ 2-[(2R,5Z)-2-Carboxy-4-methylthiazol-5(2H)-ylidene]ethyl phosphate + 2 H2O + H+ + [ThiS protein] | cytosol | - | 1116185.3.4292.peg | -
thiazole phosphate synthesis | ATP + L-cysteine + 1-deoxy-D-xylulose 5-phosphate + L-tyrosine → 4-Hydroxy-benzyl alcohol + 4-Methyl-5-(2-phosphoethyl)-thiazole + L-alanine + AMP + CO2 + H2O + H+ + Diphosphate | cytosol | - | unknown gene and ECP03048169_RS21885 and ECP03048169_RS21890 and unknown genes and ECP03048169_RS21880 | -

Genes: ECP03048169_RS21900, 1116185.3.4296_16.peg, 1116185.3.4292.peg, ECP03048169_RS11650, ECP03048169_RS11645, 1116185.3.2280_18.peg, 1116185.3.459_21.peg, ECP03048169_RS21885, ECP03048169_RS21890, ECP03048169_RS21880, ECP03048169_RS06655, ECP03048169_RS02240, ECP03048169_RS21895, 1116185.3.4295_5.peg